Reactions with no subsystem in Plasmodium knowlesi strain H
Subsystem of Plasmodium knowlesi strain H_GCF_000006355.2.seed (wupeng1998/PEAR), a genome-scale metabolic model of Plasmodium knowlesi strain H. It holds 164 reactions and 87 genes.

- ATP + CoA + fa6 => PPi + AMP + fa6coa in the cytosol. FACOAL160(ISO) (EC 6.2.1.3), encoded by XP_002259559.1 or XP_002262430.1 or XP_002261480.1.
- H2O + gly-asp-L <=> Glycine + L-Aspartate in the cytosol. aminopeptidase (EC 3.4.13.18), encoded by XP_002260412.1 or XP_002262014.1 or XP_002258794.1 or XP_002260666.1 or XP_002257638.1 or XP_002259536.2.
- H2O + Gly-Phe <=> Glycine + L-Phenylalanine in the cytosol. Gly-Phe aminopeptidase (EC 3.4.11.2), encoded by XP_002260412.1 or XP_002262014.1 or XP_002258794.1 or XP_002260666.1 or XP_002257638.1 or XP_002259536.2.
- H2O + L-alanylglycine <=> Glycine + L-Alanine in the cytosol. aminopeptidase (EC 3.4.13.18), encoded by XP_002260412.1 or XP_002262014.1 or XP_002258794.1 or XP_002260666.1 or XP_002257638.1 or XP_002259536.2.
- H2O + Gly-Tyr <=> Glycine + L-Tyrosine in the cytosol. Gly-Try aminopeptidase (EC 3.4.11.2), encoded by XP_002260412.1 or XP_002262014.1 or XP_002258794.1 or XP_002260666.1 or XP_002257638.1 or XP_002259536.2.
- H2O + Gly-Gln <=> Glycine + L-Glutamine in the cytosol. aminopeptidase (EC 3.4.13.18), encoded by XP_002260412.1 or XP_002262014.1 or XP_002258794.1 or XP_002260666.1 or XP_002257638.1 or XP_002259536.2.
- H2O + Gly-Cys <=> Glycine + L-Cysteine in the cytosol. Gly-Cys aminopeptidase (EC 3.4.11.2), encoded by XP_002260412.1 or XP_002262014.1 or XP_002258794.1 or XP_002260666.1 or XP_002257638.1 or XP_002259536.2.
- H2O + gly-glu-L <=> L-Glutamate + Glycine in the cytosol. methionyl aminopeptidase, encoded by XP_002260412.1 or XP_002262014.1 or XP_002258794.1 or XP_002260666.1 or XP_002257638.1 or XP_002259536.2.
- ATP + L-Glutamate + 10-Formyltetrahydrofolate => ADP + Phosphate + H+ + 10-Formyl-THF-L-glutamate in the cytosol. 10-Formyltetrahydrofolate:L-glutamate ligase (ADP-forming) (EC 6.3.2.12, 6.3.2.17), encoded by XP_002260093.1 and XP_002260093.1.
- H2O + ala-L-glu-L <=> L-Glutamate + L-Alanine in the cytosol. methionyl aminopeptidase, encoded by XP_002260412.1 or XP_002262014.1 or XP_002258794.1 or XP_002260666.1 or XP_002257638.1 or XP_002259536.2.
- 0.388589 L-Glutamate + 0.904338 Glycine + 0.759012 L-Alanine + 0.506271 L-Lysine + 0.356206 L-Aspartate + 0.437557 L-Arginine + 0.388589 L-Glutamine + 0.318295 L-Serine + 0.226677 L-Methionine + 0.0837204 L-Tryptophan + 0.274066 L-Phenylalanine + 0.21404 L-Tyrosine + 0.135058 L-Cysteine + 0.665814 L-Leucine + 0.140587 L-Histidine + 0.326983 L-Proline + 0.356206 L-Asparagine + 0.624744 L-Valine + 0.374372 L-Threonine + 0.428869 L-Isoleucine <=> Protein + 7.91 H2O in the cytosol. Protein synthesis (B. subtilis), encoded by XP_002257915.1 or XP_002259565.1 or ((XP_002258618.1 or XP_002260422.1) and (XP_038969948.1 or XP_002259848.1) and (XP_002258678.1 or XP_002261873.1) and XP_038969615.1 and XP_002259333.1 and XP_002261866.1 and XP_002259263.1 and XP_002260863.1 and XP_002257779.1 and XP_002260261.1 and XP_002258217.1 and XP_002258454.1 and XP_002260251.1 and XP_002259176.1 and XP_002262261.1 and XP_002259622.1 and XP_002261387.1 and (XP_038970083.1 or XP_002259978.1) and (XP_002262322.1 or XP_002260010.1) and XP_002260732.1 and (XP_002258040.1 or XP_002261449.1) and XP_002261210.1 and XP_002262027.1 and (XP_002257919.1 or XP_002259720.1) and (XP_038969716.1 or XP_038969910.1) and XP_002261320.1 and XP_002259792.1 and YP_009967075.1 and XP_002257711.1 and (XP_002261100.1 or XP_002262235.1) and XP_002261628.1).
- 0.031 DNA + 0.563 Protein + 0.21 mRNA + 0.00280458 CoA + 0.00280458 ACP + 0.00280458 NAD + 0.00280458 NADP + 0.00280458 K+ + 0.00280458 Mg + 0.00280458 fe3 + 0.00280458 Ca2+ + 0.00280458 Cl- + 0.00280458 Co2+ + 0.00280458 Cu2+ + 0.00280458 FAD + 0.00280458 Fe2+ + 0.00280458 Mn2+ + 0.00280458 Sulfate + 0.00280458 Zn2+ + 0.00280458 Pyridoxal phosphate + 0.00280458 Riboflavin + 0.00280458 S-Adenosyl-L-methionine + 0.00280458 10-Formyltetrahydrofolate + 0.00280458 Tetrahydrofolate + 0.00280458 5-Methyltetrahydrofolate + 0.00280458 GSH + 0.00280458 Heme + 0.00280458 Siroheme + 0.00280458 Spermidine + 0.00280458 Putrescine + 0.00280458 TPP + 0.00280458 Ubiquinone-8 + 0.00280458 2-Demethylmenaquinone 8 + 0.00280458 Menaquinone 8 + 0.00280458 Calomide + 0.00280458 BIOT + 0.00280458 UDP-N-acetylglucosamine + 0.00280458 FMN + 0.0311018 Stearoylcardiolipin (B. subtilis) + 0.0311018 Phosphatidylglycerol dioctadecanoyl + 0.0311018 phosphatidylethanolamine dioctadecanoyl + 0.0250024 core oligosaccharide lipid A + 0.0250024 Bactoprenyl diphosphate + 0.0250024 Peptidoglycan polymer (n subunits) + 40 ATP + 40 H2O => 0.00280458 apo-ACP + 39.9972 Phosphate + 0.00280458 Dimethylbenzimidazole + 0.00280458 Cobinamide + 0.0250024 Peptidoglycan polymer (n-1 subunits) + 40 ADP + 40 H+ + Biomass in the cytosol. GramNegativeBiomass, no gene assigned.
- Undecaprenyl-diphospho-N-acetylmuramoyl--N-acetylglucosamine-L-ala-D-glu-meso-2-6-diaminopimeloyl-D-ala-D-ala + Peptidoglycan polymer (n-1 subunits) => Bactoprenyl diphosphate + Peptidoglycan polymer (n subunits) in the cytosol. Peptidoglycan subunit synthesis, no gene assigned.
- H2O + ala-L-Thr-L <=> L-Alanine + L-Threonine in the cytosol. methionyl aminopeptidase, encoded by XP_002260412.1 or XP_002262014.1 or XP_002258794.1 or XP_002260666.1 or XP_002257638.1 or XP_002259536.2.
- H2O + Ala-Gln <=> L-Alanine + L-Glutamine in the cytosol. aminopeptidase (EC 3.4.13.18), encoded by XP_002260412.1 or XP_002262014.1 or XP_002258794.1 or XP_002260666.1 or XP_002257638.1 or XP_002259536.2.
- H2O + ala-L-asp-L <=> L-Alanine + L-Aspartate in the cytosol. aminopeptidase (EC 3.4.13.18), encoded by XP_002260412.1 or XP_002262014.1 or XP_002258794.1 or XP_002260666.1 or XP_002257638.1 or XP_002259536.2.
- H2O + Ala-His <=> L-Alanine + L-Histidine in the cytosol. aminopeptidase (EC 3.4.13.18), encoded by XP_002260412.1 or XP_002262014.1 or XP_002258794.1 or XP_002260666.1 or XP_002257638.1 or XP_002259536.2.
- H2O + H+ + met-L-ala-L <=> L-Alanine + L-Methionine in the cytosol. methionyl aminopeptidase, encoded by XP_002260412.1 or XP_002262014.1 or XP_002258794.1 or XP_002260666.1 or XP_002257638.1 or XP_002259536.2.
- ATP + L-Alanine + UDP-MurNAc => UDP-N-acetylmuramoyl-L-alanine + H2O + ADP + Phosphate in the cytosol. UDP-N-acetylmuramate-alanine ligase, no gene assigned.
- H2O + Gly-Met <=> Glycine + L-Methionine in the cytosol. aminopeptidase (EC 3.4.13.18), encoded by XP_002260412.1 or XP_002262014.1 or XP_002258794.1 or XP_002260666.1 or XP_002257638.1 or XP_002259536.2.
- H2O + Gly-Leu <=> Glycine + L-Leucine in the cytosol. Gly-Leu aminopeptidase (EC 3.4.11.2), encoded by XP_002260412.1 or XP_002262014.1 or XP_002258794.1 or XP_002260666.1 or XP_002257638.1 or XP_002259536.2.
- H2O + gly-asn-L <=> Glycine + L-Asparagine in the cytosol. methionyl aminopeptidase, encoded by XP_002260412.1 or XP_002262014.1 or XP_002258794.1 or XP_002260666.1 or XP_002257638.1 or XP_002259536.2.
- ATP + L-Tyrosine + L-Cysteine + 1-deoxy-D-xylulose5-phosphate => 4-Hydroxy-benzylalcohol + H2O + CO2 + PPi + AMP + L-Alanine + 2 H+ + 4-Methyl-5--2-phosphoethyl-thiazole in the cytosol. thiazole phosphate synthesis, no gene assigned.
- NAD + 4-Hydroxy-benzylalcohol => NADH + H+ + p-Hydroxybenzaldehyde in the cytosol. 4-hydroxy-benzyl-alcohol dehydrogenase, no gene assigned.
- CTP + 1,2-diisohexadecanoyl-sn-glycerol 3-phosphate => PPi + H+ + CDP-1,2-diisohexadecanoylglycerol in the cytosol. isohexadecanoyl-phosphatidate cytidylyltransferase (EC 2.7.7.41), encoded by XP_002260899.1.
- CTP + 1,2-ditetradec-7-enoyl-sn-glycerol 3-phosphate => PPi + H+ + CDP-1,2-ditetradec-7-enoylglycerol in the cytosol. CDP-diacylglycerol synthetase (n-C14:1) (EC 2.7.7.41), encoded by XP_002260899.1.
- NADH + H+ + 6-methyl-trans-oct-2-enoyl-ACP => NAD + 6-methyl-octanoyl-ACP in the cytosol. 6-methyl-trans-oct-2-enoyl-ACP:NAD+ oxidoreductase (A-specific) (EC 1.3.1.0), encoded by XP_002261521.1.
- 5-methyl-3-hydroxy-hexanoyl-ACP <=> H2O + 5-methyl-trans-hex-2-enoyl-ACP in the cytosol. 5-methyl-3-hydroxy-hexanoyl-ACP hydro-lyase (EC 4.2.1.0), encoded by XP_002260111.1.
- NADH + H+ + 5-methyl-trans-hex-2-enoyl-ACP => NAD + 5-methyl-hexanoyl-ACP in the cytosol. 5-methyl-trans-hex-2-enoyl-ACP:NAD+ oxidoreductase (A-specific) (EC 1.3.1.0), encoded by XP_002261521.1.
- H2O + Glycerophosphoglycerol => H+ + Glycerol-3-phosphate + Glycerol in the cytosol. Glycerophosphodiester phosphodiesterase (Glycerophosphoglycerol) (EC 3.1.4.46), encoded by XP_002260929.1.
- Glycerol-3-phosphate + Dodecanoyl-ACP => ACP + 1-dodecanoyl-sn-glycerol 3-phosphate in the cytosol. glycerol-3-phosphate acyltransferase (C12:0) (EC 2.3.1.15), encoded by XP_002257950.1.
- ATP + ACP + hexadecenoate => PPi + AMP + 2 H+ + Hexadecenoyl-ACP in the cytosol. acyl-[acyl-carrier-protein] synthetase  (n-C16:1) (EC 6.2.1.20), encoded by XP_002257950.1.
- ATP + ddca + ACP => PPi + AMP + H+ + Dodecanoyl-ACP in the cytosol. laurate-[acyl-carrier-protein] ligase (EC 6.2.1.20), encoded by XP_002257950.1.
- ATP + ACP + tetradecenoate => PPi + AMP + 2 H+ + Tetradecenoyl-ACP in the cytosol. acyl-[acyl-carrier-protein] synthetase  (n-C14:1) (EC 6.2.1.20), encoded by XP_002257950.1.
- 2 H+ + Glycerol-3-phosphate + Tetradecenoyl-ACP => ACP + 1-tetradec-7-enoyl-sn-glycerol 3-phosphate in the cytosol. glycerol-3-phosphate acyltransferase (C14:1) (EC 2.3.1.15), encoded by XP_002257950.1.
- H2O + Glycerophosphoserine <=> L-Serine + H+ + Glycerol-3-phosphate in the cytosol. Glycerophosphodiester phosphodiesterase (Glycerophosphoserine) (EC 3.1.4.46), encoded by XP_002260929.1.
- L-Serine + CDP-1,2-dioctadecanoylglycerol => CMP + 2 H+ + phosphatidylserine dioctadecanoyl in the cytosol. Phosphatidylserine syntase (n-C18:0) (EC 2.7.8.8), no gene assigned.
- phosphatidylserine dioctadecanoyl + 2 H+ => CO2 + phosphatidylethanolamine dioctadecanoyl in the cytosol. Phosphatidylserine decarboxylase (n-C18:0) (EC 4.1.1.65), no gene assigned.
- 2 H+ + Glycerol-3-phosphate + Palmitoyl-ACP => ACP + 1-hexadecanoyl-sn-glycerol 3-phosphate in the cytosol. glycerol-3-phosphate acyltransferase (C16:0) (EC 2.3.1.15), encoded by XP_002257950.1.
- H+ + Glycerol-3-phosphate + Octadecanoyl-ACP => 1-octadecanoyl-sn-glycerol 3-phosphate + ACP in the cytosol. glycerol-3-phosphate acyltransferase (C18:0) (EC 2.3.1.15), no gene assigned.
- 2 H+ + Octadecanoyl-ACP + 1-octadecanoyl-sn-glycerol 3-phosphate => ACP + 1,2-dioctadecanoyl-sn-glycerol 3-phosphate in the cytosol. 1-octadecanoyl-sn-glycerol 3-phosphate O-acyltransferase (n-C18:0) (EC 2.3.1.51), no gene assigned.
- CTP + 1,2-dioctadecanoyl-sn-glycerol 3-phosphate => PPi + H+ + CDP-1,2-dioctadecanoylglycerol in the cytosol. CDP-diacylglycerol synthetase (n-C18:0) (EC 2.7.7.41), encoded by XP_002260899.1.
- Glycerol-3-phosphate + CDP-1,2-dioctadecanoylglycerol => CMP + Phosphatidylglycerophosphate dioctadecanoyl in the cytosol. Phosphatidylglycerol synthase (n-C18:0) (EC 2.7.8.5), no gene assigned.
- Phosphatidylglycerophosphate dioctadecanoyl + H2O => Phosphate + H+ + Phosphatidylglycerol dioctadecanoyl in the cytosol. phosphatidylglycerol phosphate phosphatase (n-C18:0) (EC 3.1.3.27), no gene assigned.
- 2 Phosphatidylglycerol dioctadecanoyl => Glycerol + Stearoylcardiolipin (B. subtilis) in the cytosol. stearoyl-cardiolipin synthase, no gene assigned.
- NADH + H+ + Menaquinone 8 => NAD + Menaquinol 8 in the cytosol. NADH dehydrogenase (menaquinone-8 & 0 protons) (EC 1.6.5.3), encoded by XP_002258422.1.
- 7-methyl-3-hydroxy-octanoyl-ACP <=> H2O + 7-methyl-trans-oct-2-enoyl-ACP in the cytosol. 7-methyl-3-hydroxy-octanoyl-ACP hydro-lyase (EC 4.2.1.0), encoded by XP_002260111.1.
- NADH + H+ + 7-methyl-trans-oct-2-enoyl-ACP => NAD + 7-methyl-octanoyl-ACP in the cytosol. 7-methyl-trans-oct-2-enoyl-ACP:NAD+ oxidoreductase (A-specific) (EC 1.3.1.0), encoded by XP_002261521.1.
- NADH + H+ + 12-methyl-trans-tetra-dec-2-enoyl-ACP => NAD + 12-methyl-tetra-decanoyl-ACP in the cytosol. 12-methyl-trans-tetra-dec-2-enoyl-ACP:NAD+ oxidoreductase (A-specific) (EC 1.3.1.0), encoded by XP_002261521.1.
- S-Dihydroorotate + Menaquinone 8 => Orotate + Menaquinol 8 in the cytosol. dihydroorotic acid (menaquinone-8) (EC 1.3.3.1), encoded by XP_002261648.1.
- Pyruvate + UTP => UDP + Phosphoenolpyruvate + H+ in the cytosol. UTP:pyruvate 2-O-phosphotransferase (EC 2.7.1.40), encoded by XP_002261887.1 or XP_002261407.1.
- H2O + ATP + Selenomethionine => Phosphate + PPi + H+ + Se-Adenosylselenomethionine in the cytosol. ATP:L-selenomethione S-adenosyltransferase (EC 2.5.1.6), encoded by XP_002258493.1.
- O2 + L-Malate => H2O2 + Oxaloacetate in the cytosol. (S)-Malate:oxygen oxidoreductase (EC 1.1.3.3), encoded by XP_002261504.1.
- H2O + gly-pro-L => Glycine + L-Proline in the cytosol. methionyl aminopeptidase, encoded by XP_002260412.1 or XP_002262014.1 or XP_002258794.1 or XP_002260666.1 or XP_002257638.1 or XP_002259536.2.
- L-Proline + Ubiquinone-8 => H+ + 1-Pyrroline-5-carboxylate + Ubiquinol-8 in the cytosol. proline oxidase (EC 1.5.1.2), no gene assigned.
- ATP + CoA + fa4 => PPi + AMP + fa4coa in the cytosol. FACOAL150(anteiso) (EC 6.2.1.3), encoded by XP_002259559.1 or XP_002262430.1 or XP_002261480.1.
- CTP + 1,2-diisotetradecanoyl-sn-glycerol 3-phosphate => PPi + H+ + CDP-1,2-diisotetradecanoylglycerol in the cytosol. isotetradecanoyl-phosphatidate cytidylyltransferase (EC 2.7.7.41), encoded by XP_002260899.1.
- NADH + H+ + 8-methyl-trans-dec-2-enoyl-ACP => NAD + 8-methyl-decanoyl-ACP in the cytosol. 8-methyl-trans-dec-2-enoyl-ACP:NAD+ oxidoreductase (A-specific) (EC 1.3.1.0), encoded by XP_002261521.1.
- NADH + H+ + 14-methyl-trans-pentadec-2-enoyl-ACP => NAD + 14-methyl-pentadecanoyl-ACP in the cytosol. 14-methyl-trans-pentadec-2-enoyl-ACP:NAD+ oxidoreductase (A-specific) (EC 1.3.1.0), encoded by XP_002261521.1.
- NADH + H+ + 13-methyl-trans-tetra-dec-2-enoyl-ACP => NAD + 13-methyl-tetra-decanoyl-ACP in the cytosol. 13-methyl-trans-tetra-dec-2-enoyl-ACP:NAD+ oxidoreductase (A-specific) (EC 1.3.1.0), encoded by XP_002261521.1.
- ATP + NH3 + Undecaprenyl-diphospho-N-acetylmuramoyl-(N-acetylglucosamine)-L-alanyl-D-glutamyl-L-lysyl-D-alanyl-D-alanine => ADP + Phosphate + H+ + Undecaprenyl-diphospho-N-acetylmuramoyl-(N-acetylglucosamine)-L-alanyl-D-glutaminyl-L-lysyl-D-alanyl-D-alanine in the cytosol. Undecaprenyl-diphospho-N-acetylmuramoyl-(N-acetylglucosamine)- (EC 6.3.1.2), encoded by XP_038969575.1.
- NADH + H+ + 10-methyl-trans-undec-2-enoyl-ACP => NAD + 10-methyl-undecanoyl-ACP in the cytosol. 10-methyl-trans-undec-2-enoyl-ACP:NAD+ oxidoreductase (A-specific) (EC 1.3.1.0), encoded by XP_002261521.1.
- NADH + H+ + 6-methyl-trans-hept-2-enoyl-ACP => NAD + 6-methyl-heptanoyl-ACP in the cytosol. 6-methyl-trans-hept-2-enoyl-ACP:NAD+ oxidoreductase (A-specific) (EC 1.3.1.0), encoded by XP_002261521.1.
- 11-methyl-3-hydroxy-dodecanoyl-ACP <=> H2O + 11-methyl-trans-dodec-2-enoyl-ACP in the cytosol. 11-methyl-3-hydroxy-dodecanoyl-ACP hydro-lyase (EC 4.2.1.0), encoded by XP_002260111.1.
- NADH + H+ + 11-methyl-trans-dodec-2-enoyl-ACP => NAD + 11-methyl-dodecanoyl-ACP in the cytosol. 11-methyl-trans-dodec-2-enoyl-ACP:NAD+ oxidoreductase (A-specific) (EC 1.3.1.0), encoded by XP_002261521.1.
- H+ + dATP + GMP <=> GDP + dADP in the cytosol. guanylate kinase (GMP:dATP), encoded by XP_002258564.1.
- (R)-3-hydroxy-cis-dodec-5-enoyl-[acyl-carrier protein] <=> H2O + trans-3-cis-5-dodecenoyl-[acyl-carrier protein] in the cytosol. 3-hydroxyacyl-[acyl-carrier-protein] dehydratase (n-C12:1) (EC 4.2.1.61), encoded by XP_002260111.1.
- O2 + 4 H+ + 4 Cytochrome c2+ => 2 H2O + 4 Cytochrome c3+ in the cytosol. Ferrocytochrome-c:oxygen oxidoreductase (EC 1.7.2.1, 1.9.3.1), encoded by YP_272029.1 or XP_002260714.1.
- CTP + 1,2-didodecanoyl-sn-glycerol 3-phosphate => PPi + H+ + CDP-1,2-didodecanoylglycerol in the cytosol. CDP-diacylglycerol synthetase (n-C12:0) (EC 2.7.7.41), encoded by XP_002260899.1.
- 14-methyl-3-hydroxy-hexa-decanoyl-ACP <=> H2O + 14-methyl-trans-hexa-dec-2-enoyl-ACP in the cytosol. 14-methyl-3-hydroxy-hexa-decanoyl-ACP hydro-lyase (EC 4.2.1.0), encoded by XP_002260111.1.
- NADH + H+ + 14-methyl-trans-hexa-dec-2-enoyl-ACP => NAD + 14-methyl-hexa-decanoyl-ACP in the cytosol. 14-methyl-trans-hexa-dec-2-enoyl-ACP:NAD+ oxidoreductase (A-specific) (EC 1.3.1.0), encoded by XP_002261521.1.
- H2O + Ala-Leu => L-Alanine + L-Leucine in the cytosol. aminopeptidase (EC 3.4.13.18), encoded by XP_002260412.1 or XP_002262014.1 or XP_002258794.1 or XP_002260666.1 or XP_002257638.1 or XP_002259536.2.
- Pyruvate + CTP => Phosphoenolpyruvate + H+ + CDP in the cytosol. CTP:pyruvate 2-O-phosphotransferase (EC 2.7.1.40), encoded by XP_002261887.1 or XP_002261407.1.
- 15-methyl-3-hydroxy-hexa-decanoyl-ACP <=> H2O + 15-methyl-trans-hexa-dec-2-enoyl-ACP in the cytosol. 15-methyl-3-hydroxy-hexa-decanoyl-ACP hydro-lyase (EC 4.2.1.0), encoded by XP_002260111.1.
- NADH + H+ + 15-methyl-trans-hexa-dec-2-enoyl-ACP => NAD + 15-methyl-hexa-decanoyl-ACP in the cytosol. 15-methyl-trans-hexa-dec-2-enoyl-ACP:NAD+ oxidoreductase (A-specific) (EC 1.3.1.0), encoded by XP_002261521.1.
- ATP + CoA + fa12 => PPi + AMP + fa12coa in the cytosol. FACOAL170(anteiso) (EC 6.2.1.3), encoded by XP_002259559.1 or XP_002262430.1 or XP_002261480.1.
- CTP + 1,2-dihexadec-9-enoyl-sn-glycerol 3-phosphate => PPi + H+ + CDP-1,2-dihexadec-9-enoylglycerol in the cytosol. CDP-diacylglycerol synthetase (n-C16:1) (EC 2.7.7.41), encoded by XP_002260899.1.
- CTP + 1,2-dianteisopentadecanoyl-sn-glycerol 3-phosphate => PPi + H+ + CDP-1,2-dianteisopentadecanoylglycerol in the cytosol. anteisopentadecanoyl-phosphatidate cytidylyltransferase (EC 2.7.7.41), encoded by XP_002260899.1.
- H2O + N-Acetyl-D-glucosamine(anhydrous)N-Acetylmuramyl-tripeptide <=> L-alanine-D-glutamate-meso-2,6-diaminoheptanedioate + N-Acetyl-D-glucosamine(anhydrous)N-Acetylmuramic acid in the cytosol. N-Acetyl-D-glucosamine(anhydrous)N-Acetylmuramyl-tripeptide amidase, encoded by XP_002260349.1 or XP_002260506.1.
- H2O + 1,6-anhydrous-N-Acetylmuramyl-tripeptide <=> L-alanine-D-glutamate-meso-2,6-diaminoheptanedioate + 1,6-anhydrous-N-Acetylmuramate in the cytosol. anhydrous-N-Acetylmuramyl-tripeptide amidase, encoded by XP_002260349.1 or XP_002260506.1.
- H2O + 1,6-anhydrous-N-Acetylmuramyl-tetrapeptide <=> L-alanine-D-glutamate-meso-2,6-diaminoheptanedioate-D-alanine + 1,6-anhydrous-N-Acetylmuramate in the cytosol. anhydrous-N-Acetylmuramyl-tetrapeptide amidase, encoded by XP_002260349.1 or XP_002260506.1.
- H2O + N-Acetyl-D-glucosamine(anhydrous)N-Acetylmuramyl-tetrapeptide <=> L-alanine-D-glutamate-meso-2,6-diaminoheptanedioate-D-alanine + N-Acetyl-D-glucosamine(anhydrous)N-Acetylmuramic acid in the cytosol. N-Acetyl-D-glucosamine(anhydrous)N-Acetylmuramyl-tetrapeptide amidase, encoded by XP_002260349.1 or XP_002260506.1.
- L-Malate + Menaquinone 8 => Oxaloacetate + Menaquinol 8 in the cytosol. Malate dehydrogenase (menaquinone 8 as acceptor) (EC 1.1.99.16), encoded by XP_002261504.1.
- ATP + CoA + hexadecenoate => PPi + AMP + Hexadecenoyl-CoA in the cytosol. fatty-acid--CoA ligase (hexadecenoate), peroxisomal, encoded by XP_002259559.1 or XP_002262430.1 or XP_002261480.1.
- H2O + 1,3-Bisphospho-D-glycerate => Phosphate + H+ + 3-Phosphoglycerate in the cytosol. 3-Phospho-D-glyceroyl phosphate phosphohydrolase (EC 3.6.1.7), encoded by XP_002259115.1.
- H2O + Arbutin-6P <=> D-glucose-6-phosphate + Quinol in the cytosol. Arbutin 6-phosphate glucohydrolase (EC 3.2.1.86), encoded by XP_002258384.1.
- D-glucose-6-phosphate <=> D-fructose-6-phosphate in the cytosol. D-glucose-6-phosphate aldose-ketose-isomerase (EC 5.3.1.9), encoded by XP_002260652.1.
- PPi + D-fructose-6-phosphate => Phosphate + H+ + D-fructose-1,6-bisphosphate in the cytosol. diphosphate:D-fructose-6-phosphate 1-phosphotransferase (EC 2.7.1.90), no gene assigned.
- H2O + Salicin-6P => D-glucose-6-phosphate + Saligenin in the cytosol. 6-phospho-beta-glucosidase, encoded by XP_002258384.1.
- CTP + 1,2-dianteisoheptadecanoyl-sn-glycerol 3-phosphate => PPi + H+ + CDP-1,2-dianteisoheptadecanoylglycerol in the cytosol. anteisoheptadecanoyl-phosphatidate cytidylyltransferase (EC 2.7.7.41), encoded by XP_002260899.1.
- R-3-Hydroxyoctadecanoyl-acyl-carrierprotein- <=> H2O + trans-octadec-2-enoyl-[acyl-carrier protein] in the cytosol. 3-hydroxyacyl-[acyl-carrier-protein] dehydratase (n-C18:0) (EC 4.2.1.61), encoded by XP_002260111.1.
- NADH + H+ + trans-octadec-2-enoyl-[acyl-carrier protein] <=> NAD + Octadecanoyl-ACP in the cytosol. enoyl-[acyl-carrier-protein] reductase (NADH) (n-C18:0) (EC 1.3.1.9), encoded by XP_002261521.1.
- 10-methyl-3-hydroxy-dodecanoyl-ACP <=> H2O + 10-methyl-trans-dodec-2-enoyl-ACP in the cytosol. 10-methyl-3-hydroxy-dodecanoyl-ACP hydro-lyase (EC 4.2.1.0), encoded by XP_002260111.1.
- NADH + H+ + 10-methyl-trans-dodec-2-enoyl-ACP => NAD + 10-methyl-dodecanoyl-ACP in the cytosol. 10-methyl-trans-dodec-2-enoyl-ACP:NAD+ oxidoreductase (A-specific) (EC 1.3.1.0), encoded by XP_002261521.1.
- hexadecanoyl-acp + Malonyl-acyl-carrierprotein- => CO2 + ACP + 3-Oxooctodecanoyl-ACP in the cytosol. 3-Oxooctodecanoyl-ACP:malonyl-[acyl-carrier-protein] C-acyltransferase (decarboxylating) (EC 2.3.1.0), encoded by XP_002261412.1.
- ATP + CoA + fa1 => PPi + AMP + fa1coa in the cytosol. FACOAL140(ISO) (EC 6.2.1.3), encoded by XP_002259559.1 or XP_002262430.1 or XP_002261480.1.
- 3-Hydroxyoctodecanoyl-ACP <=> H2O + trans-Octodec-2-enoyl-ACP in the cytosol. trans-Octodec-2-enoyl-ACP hydro-lyase (EC 4.2.1.0), encoded by XP_002260111.1.
- CTP + 1,2-dioctadec-11-enoyl-sn-glycerol 3-phosphate => PPi + H+ + CDP-1,2-dioctadec-11-enoylglycerol in the cytosol. CDP-diacylglycerol synthetase (n-C18:1) (EC 2.7.7.41), encoded by XP_002260899.1.
- CTP + 1,2-dihexadecanoyl-sn-glycerol 3-phosphate => PPi + H+ + CDP-1,2-dihexadecanoylglycerol in the cytosol. CDP-diacylglycerol synthetase (n-C16:0) (EC 2.7.7.41), encoded by XP_002260899.1.
- NADH + H+ + 9-methyl-trans-dec-2-enoyl-ACP => NAD + 9-methyl-decanoyl-ACP in the cytosol. 9-methyl-trans-dec-2-enoyl-ACP:NAD+ oxidoreductase (A-specific) (EC 1.3.1.0), encoded by XP_002261521.1.
- NADH + H+ + 4-methyl-trans-pent-2-enoyl-ACP => NAD + 4-methyl-pentanoyl-ACP in the cytosol. 4-methyl-trans-pent-2-enoyl-ACP:NAD+ oxidoreductase (A-specific) (EC 1.3.1.0), encoded by XP_002261521.1.
- NADH + H+ + 12-methyl-trans-tridec-2-enoyl-ACP => NAD + 12-methyl-tridecanoyl-ACP in the cytosol. 12-methyl-trans-tridec-2-enoyl-ACP:NAD+ oxidoreductase (A-specific) (EC 1.3.1.0), encoded by XP_002261521.1.
- ATP + CoA + fa11 => PPi + AMP + fa11coa in the cytosol. FACOAL170(ISO) (EC 6.2.1.3), encoded by XP_002259559.1 or XP_002262430.1 or XP_002261480.1.
- 4-methyl-3-hydroxy-hexanoyl-ACP <=> H2O + 4-methyl-trans-hex-2-enoyl-ACP in the cytosol. 4-methyl-3-hydroxy-hexanoyl-ACP hydro-lyase (EC 4.2.1.0), encoded by XP_002260111.1.
- NADH + H+ + 4-methyl-trans-hex-2-enoyl-ACP => NAD + 4-methyl-hexanoyl-ACP in the cytosol. 4-methyl-trans-hex-2-enoyl-ACP:NAD+ oxidoreductase (A-specific) (EC 1.3.1.0), encoded by XP_002261521.1.
- ATP + CoA + fa3 => PPi + AMP + fa3coa in the cytosol. FACOAL150(ISO) (EC 6.2.1.3), encoded by XP_002259559.1 or XP_002262430.1 or XP_002261480.1.
- CTP + 1,2-diisopentadecanoyl-sn-glycerol 3-phosphate => PPi + H+ + CDP-1,2-diisopentadecanoylglycerol in the cytosol. isopentadecanoyl-phosphatidate cytidylyltransferase (EC 2.7.7.41), encoded by XP_002260899.1.
- NAD + Dihydrolipoamide <=> NADH + H+ + Lipoamide in the cytosol. Dihydrolipoamide:NAD+ oxidoreductase (EC 1.8.1.4), encoded by XP_002258179.1 or XP_002262396.1 or XP_002258179.1.
- H2O + cellobiose 6-phoshate => D-Glucose + D-glucose-6-phosphate in the cytosol. 6-phospho-beta-D-glucosyl-(1->4)-D-glucose 6-phosphoglucohydrolase (EC 3.2.1.86), encoded by XP_002258384.1.
- NADH + H+ + 8-methyl-trans-non-2-enoyl-ACP => NAD + 8-methyl-nonanoyl-ACP in the cytosol. 8-methyl-trans-non-2-enoyl-ACP:NAD+ oxidoreductase (A-specific) (EC 1.3.1.0), encoded by XP_002261521.1.
- ATP + NH3 + Undecaprenyl-diphospho-N-acetylmuramoyl--N-acetylglucosamine-L-ala-D-glu-meso-2-6-diaminopimeloyl-D-ala-D-ala => ADP + Phosphate + H+ + Undecaprenyl-diphospho-N-acetylmuramoyl-(N-acetylglucosamine)-L-alanyl-D-glutaminyl-meso-2,6-diaminopimeloyl-D-alanyl-D-alanine in the cytosol. Undecaprenyl-diphospho-N-acetylmuramoyl-(N-acetylglucosamine)- (EC 6.3.1.2), encoded by XP_038969575.1.
- AMP + Triphosphate <=> ADP + PPi in the cytosol. adenylate kinase (Inorganic triphosphate), encoded by XP_002258726.1 or XP_002258206.1.
- (R)-3-hydroxy-cis-myristol-7-eoyl-[acyl-carrier protein] <=> H2O + trans-3-cis-7-myristoleoyl-[acyl-carrier protein] in the cytosol. 3-hydroxyacyl-[acyl-carrier-protein] dehydratase (n-C14:1) (EC 4.2.1.61), encoded by XP_002260111.1.
- NADP + H+ + Reducedferredoxin <=> NADPH + Oxidizedferredoxin in the cytosol. Ferredoxin:NADP+ oxidoreductase (EC 1.18.1.2), encoded by XP_002259400.1.
- CTP + 1,2-diisoheptadecanoyl-sn-glycerol 3-phosphate => PPi + H+ + CDP-1,2-diisoheptadecanoylglycerol in the cytosol. isoheptadecanoyl-phosphatidate cytidylyltransferase (EC 2.7.7.41), encoded by XP_002260899.1.
- CTP + 1,2-ditetradecanoyl-sn-glycerol 3-phosphate => PPi + H+ + CDP-1,2-ditetradecanoylglycerol in the cytosol. CDP-diacylglycerol synthetase (n-C14:0) (EC 2.7.7.41), encoded by XP_002260899.1.
- ATP + CoA + octadecenoate => PPi + AMP + Octadecenoyl-CoA in the cytosol. fatty-acid--CoA ligase (octadecenoate), encoded by XP_002259559.1 or XP_002262430.1 or XP_002261480.1.
- H2O + 5-Hydroxyisourate => CO2 + H+ + (R)-Allantoin in the cytosol. rxn04132, no gene assigned.
- H2O + 5-Hydroxyisourate => CO2 + H+ + Allantoin in the cytosol. rxn04133, no gene assigned.
- NH3 + Glyoxalate => H2O + Iminoglycine in the cytosol. RXN-13329, no gene assigned.
- Enterobactin + fe3 => Fe-enterochlin in the extracellular. enterobactin Fe(III) binding (spontaneous), no gene assigned.
- 0.516638 dATP + 0.516638 dGTP + 0.516638 dCTP + 0.516638 TTP => DNA + 2.06655 PPi in the cytosol. DNA synthesis, encoded by XP_002259878.1 and XP_002262476.1 and XP_002262302.1 and XP_002259725.1.
- 0.524496 ATP + 0.644609 GTP + 0.400378 CTP + 0.432409 UTP => mRNA + 2.00189 PPi in the cytosol. mRNA synthesis, encoded by (YP_009967084.1 or YP_009967086.1 or YP_009967085.1) and (YP_009967084.1 or YP_009967086.1 or YP_009967085.1).
- Succinylbenzoyl-CoA => CoA + 1-4-Dihydroxy-2-naphthoate in the cytosol. O-Succinylbenzoyl-CoA 1,4-dihydroxy-2-naphthoate-lyase (EC 4.1.3.36), no gene assigned.
- 2 S + Dethiobiotin => H+ + BIOT + H2S in the cytosol. biotin synthase, no gene assigned.
- NADPH + NH3 + 2 H+ + tetrahydrodipicolinate => meso-2,6-Diaminopimelate + NADP in the cytosol. diaminopimelate dehydrogenase, no gene assigned.
- NAD + 2-Isopropylmalate => NADH + CO2 + 4MOP in the cytosol. 3-isopropylmalate dehydrogenase, no gene assigned.
- heptosyl-heptosyl-kdo2-lipidA + ATP => phospho-heptosyl-heptosyl-kdo2-lipidA + ADP + 4 H+ in the cytosol. LPS heptose kinase I (LPS core synthesis), no gene assigned.
- ADP-L-glycero-D-manno-heptose + phospho-heptosyl-heptosyl-kdo2-lipidA => ADP + heptosyl-phospho-heptosyl-heptosyl-kdo2-lipidA in the cytosol. heptosyltransferase III (LPS core synthesis), no gene assigned.
- heptosyl-phospho-heptosyl-heptosyl-kdo2-lipidA + ATP => phospho-heptosyl-phospho-heptosyl-heptosyl-kdo2-lipidA + ADP + H+ in the cytosol. LPS heptose kinase II (LPS core synthesis), no gene assigned.
- CMP-KDO + phospho-heptosyl-phospho-heptosyl-heptosyl-kdo2-lipidA => CMP + H+ + kdo-phospho-heptosyl-phospho-heptosyl-heptosyl-kdo2-lipidA in the cytosol. 3-deoxy-D-manno-octulosonic acid transferase III (LPS core biosynthesis), no gene assigned.
- dTDP-rhamnose + kdo-phospho-heptosyl-phospho-heptosyl-heptosyl-kdo2-lipidA + 4 H+ => inner core oligosaccharide lipid A + dTDP in the cytosol. rhamnosyltransferase I (LPS core biosynthesis), no gene assigned.
- UDP-glucose + inner core oligosaccharide lipid A => UDP + 4 H+ + glucosyl-inner core oligosaccharide lipid A in the cytosol. glucosyltransferase I (LPS core synthesis), no gene assigned.
- UDP-glucose + glucosyl-inner core oligosaccharide lipid A => galactosyl-glucosyl-inner core oligosaccharide lipid A + UDP in the cytosol. galactosyltransferase I (LPS core synthesis), no gene assigned.
- UDP-glucose + galactosyl-glucosyl-inner core oligosaccharide lipid A => UDP + glucosyl-galactosyl-glucosyl-inner core oligosaccharide lipid A in the cytosol. glucosyltransferase II (LPS core synthesis), no gene assigned.
- glucosyl-galactosyl-glucosyl-inner core oligosaccharide lipid A + UDP-glucose => UDP + glucosyl-glucosyl-galactosyl-glucosyl-inner core oligosaccharide lipid A in the cytosol. glucosyltransferase III (LPS core synthesis), no gene assigned.
- glucosyl-glucosyl-galactosyl-glucosyl-inner core oligosaccharide lipid A + ADP-L-glycero-D-manno-heptose => ADP + core oligosaccharide lipid A in the cytosol. heptosyltransferase IV (LPS core synthesis), no gene assigned.
- 16 NADPH + 15 H+ + Acetoacetyl-ACP + 7 Malonyl-acyl-carrierprotein- => 8 H2O + 16 NADP + 7 CO2 + 7 ACP + Octadecanoyl-ACP in the cytosol. Fatty acid biosynthesis (n-C18:0), no gene assigned.
- Adenosine 3-5-bisphosphate + 2 H+ + Phosphopantetheine => H2O + CoA in the cytosol. acyl carrier protein synthase, mitochondrial, no gene assigned.
- Pyruvate + 2-Hydroxyethyl-ThPP => ALCTT + TPP in the cytosol. 2-Acetolactate pyruvate-lyase (carboxylating) (EC 2.2.1.6), no gene assigned.
- Formaldehyde + 3-Methyl-2-oxobutanoate => 2-Dehydropantoate in the cytosol. 2-dehydropantoate formaldehyde-lyase (3-methyl-2-oxobutanoate-forming) (EC 2.1.2.11, 4.1.2.12), no gene assigned.
- 2-Oxobutyrate + 2-Hydroxyethyl-ThPP => TPP + 2-Aceto-2-hydroxybutanoate in the cytosol. (S)-2-Aceto-2-hydroxybutanoate pyruvate-lyase (carboxylating) (EC 2.2.1.6), no gene assigned.
- 5-Amino-6--5-phosphoribitylaminouracil + 4--1-D-Ribitylamino-5-aminouracil => Phosphate + 2 6-7-Dimethyl-8--1-D-ribityllumazine in the cytosol. riboflavin synthase alpha chain, no gene assigned.
- NADPH + H+ + 3-oxooctanoyl-acp => 3-hydroxyoctanoyl-acp + NADP in the cytosol. 3-oxoacyl-[acyl-carrier-protein] reductase, no gene assigned.
- 3-hydroxyoctanoyl-acp => H2O + (2E)-Octenoyl-[acp] in the cytosol. 3-hydroxyacyl-[acyl-carrier-protein] dehydrase, no gene assigned.
- NADPH + H+ + 3-Oxohexanoyl-[acp] => 3-hydroxyhexanoyl-acp + NADP in the cytosol. 3-oxoacyl-[acyl-carrier-protein] reductase, no gene assigned.
- 3-hydroxyhexanoyl-acp => H2O + (2E)-Hexenoyl-[acp] in the cytosol. 3-hydroxyacyl-[acyl-carrier-protein] dehydrase, no gene assigned.
- NADPH + H+ + Acetoacetyl-ACP => 3-hydroxybutanoyl-acp + NADP in the cytosol. 3-oxoacyl-[acyl-carrier-protein] reductase, no gene assigned.
- 3-hydroxybutanoyl-acp => trans-but-2-enoyl-ACP + H2O in the cytosol. 3-hydroxyacyl-[acyl-carrier-protein] dehydrase, no gene assigned.
- NADPH + H+ + trans-but-2-enoyl-ACP => NADP + Butyryl-ACP in the cytosol. Enoyl-[acyl-carrier protein] reductase [NADPH, B-specific], mitochondrial, no gene assigned.
- NADPH + H+ + 3-oxotetradecanoyl-acp => 3-hydroxytetradecanoyl-acp + NADP in the cytosol. 3-oxoacyl-[acyl-carrier-protein] reductase, no gene assigned.
- 3-hydroxytetradecanoyl-acp => H2O + (2E)-Tetradecenoyl-[acp] in the cytosol. 3-hydroxyacyl-[acyl-carrier-protein] dehydrase, no gene assigned.
- NADPH + H+ + 3-oxododecanoyl-acp => NADP + 3-hydroxydodecanoyl-acp in the cytosol. 3-oxoacyl-[acyl-carrier-protein] reductase, no gene assigned.
- 3-hydroxydodecanoyl-acp => H2O + (2E)-Dodecenoyl-[acp] in the cytosol. 3-hydroxyacyl-[acyl-carrier-protein] dehydrase, no gene assigned.
- NADPH + H+ + 3-oxodecanoyl-acp => NADP + 3-hydroxydecanoyl-acp in the cytosol. 3-oxoacyl-[acyl-carrier-protein] reductase, no gene assigned.
- 3-hydroxydecanoyl-acp => H2O + (2E)-Decenoyl-[acp] in the cytosol. 3-hydroxyacyl-[acyl-carrier-protein] dehydrase, no gene assigned.
- H2O + (2R)-2-azaniumyl-4-{[(2R)-2-azaniumyl-2-carboxylatoethyl]sulfanyl}butanoate => L-Cysteine + L-Homoserine in the cytosol. CYSTATHIONASE-RXN, no gene assigned.
- H2O + AIR => 2 Formate + 4 H+ + 4-Amino-5-phosphomethyl-2-methylpyrimidine in the cytosol. 4-amino-2-methyl-5-phosphomethylpyrimidine synthetase, no gene assigned.
- Chlorophyll b + NADP => 7(1)-Hydroxychlorophyll a + NADPH + O2 in the cytosol. RXN-7678, no gene assigned.
- NH3 + phosphoribulosylformimino-AICAR-phosphate => H2O + H+ + D-erythro-imidazol-glycerol-phosphate + AICAR in the cytosol. rxn47493_c0, no gene assigned.
- ATP + H2CO3 + Holo-[carboxylase] => ADP + Phosphate + H+ + Carboxybiotin-carboxyl-carrier protein in the cytosol. biotin-carboxyl-carrier-protein:carbon-dioxide ligase (ADP-forming) (EC 6.3.4.14), encoded by XP_002260166.1.
- Acetyl-CoA + Carboxybiotin-carboxyl-carrier protein => Malonyl-CoA + Holo-[carboxylase] in the cytosol. Acetyl-CoA:carbon-dioxide ligase (ADP-forming) (EC 6.4.1.2), encoded by XP_002261730.1 and XP_002261730.1.
- NADH + H+ + 2-Demethylmenaquinone 8 => NAD + 2-Demethylmenaquinol 8 in the cytosol. quinone reductase (EC 1.6.5.2, 1.6.5.3), encoded by XP_002258422.1.
- Fumarate + 2-Demethylmenaquinol 8 => Succinate + 2-Demethylmenaquinone 8 in the cytosol. fumarate reductase (EC 1.3.99.1), no gene assigned.